Acarbose and validamycin biosynthesis - Legionella pneumophila subsp. pneumophila HL06041035 (serogroup 1)
KEGG pathway lph00525
Organism: Legionella pneumophila subsp. pneumophila HL06041035 (serogroup 1) (Prokaryotes > Bacteria > other Gammaproteobacteria > Legionella)
Projected from a reference pathway through KEGG orthologs, so not all of it need apply to this organism.
Class: Metabolism > Biosynthesis of other secondary metabolites

## Reactions
* D-Glucose 1-phosphate => dTDP-glucose. dTTP + D-Glucose 1-phosphate <=> Diphosphate + dTDP-glucose (R02328, EC 2.7.7.24). Catalysed by glucose-1-phosphate thymidylyltransferase: rmlA (LPV_0886).
* dTDP-glucose => dTDP-4-oxo-6-deoxy-D-glucose. dTDP-glucose <=> dTDP-4-oxo-6-deoxy-D-glucose + H2O (R06513, EC 4.2.1.46). Catalysed by dTDP-glucose 4,6-dehydratase: rmlB (LPV_0884).
